Ubiquinone and other terpenoid-quinone biosynthesis in Ehrlichia chaffeensis (strain Arkansas)
Subsystem of Path2Models BMID000000141161, a genome-scale metabolic model of Ehrlichia chaffeensis (strain Arkansas). It holds 17 reactions and 7 genes.
The model assigns no subsystems; reactions are grouped by the KEGG pathway of their KEGG reaction, so a group may be only a fragment of its pathway. Arrows are two-way because the pipeline did not curate directions.

1. S-adenosyl-L-methionine:3-(all-trans-octaprenyl)benzene-1,2-diol 2-O-methyltransferase, EC 2.1.1.222, 2.1.1.64
   H(+) + 2-methoxy-6-(all-trans-octaprenyl)phenol + S-adenosyl-L-homocysteine <-> S-adenosyl-L-methionine + 3-(all-trans-octaprenyl)benzene-1,2-diol  (intracellular)
   Genes: ECH_0637

2. R04987, EC 1.14.13.-
   3-(all-trans-octaprenyl)benzene-1,2-diol + H2O + NADP(+) <-> H(+) + 2-octaprenylphenol + dioxygen + NADPH  (intracellular)
   Genes: ECH_0840

3. 2-polyprenylphenol,NADPH:oxygen oxidoreductase (6-hydroxylating)
   H2O + NADP(+) + 2-Polyprenyl-6-hydroxyphenol <-> H(+) + dioxygen + 2-Polyprenylphenol + NADPH  (intracellular)
   Genes: ECH_0840

4. R08775, EC 1.14.13.-
   H2O + NADP(+) + 2-Polyprenyl-3-methyl-5-hydroxy-6-methoxy-1,4-benzoquinone <-> H(+) + dioxygen + NADPH + 2-Polyprenyl-3-methyl-6-methoxy-1,4-benzoquinone  (intracellular)
   Genes: ECH_0873

5. R08774, EC 2.1.1.201
   S-adenosyl-L-homocysteine + 2-Polyprenyl-3-methyl-6-methoxy-1,4-benzoquinone <-> S-adenosyl-L-methionine + 2-Polyprenyl-6-methoxy-1,4-benzoquinone  (intracellular)
   Genes: ECH_0998

6. R08773, EC 1.14.13.-
   H2O + 2-Polyprenyl-6-methoxy-1,4-benzoquinone <-> dioxygen + 2-Polyprenyl-6-methoxyphenol  (intracellular)
   Genes: ECH_0020

7. S-adenosyl-L-methionine:3-polyprenylcatechol 1-O-methyltransferase, EC 2.1.1.222
   H(+) + S-adenosyl-L-homocysteine + 2-Polyprenyl-6-methoxyphenol <-> S-adenosyl-L-methionine + 2-Polyprenyl-6-hydroxyphenol  (intracellular)
   Genes: ECH_0637

8. R08781, EC 2.1.1.114, 2.1.1.64
   S-adenosyl-L-homocysteine + Ubiquinone <-> S-adenosyl-L-methionine + 2-Polyprenyl-3-methyl-5-hydroxy-6-methoxy-1,4-benzoquinone  (intracellular)
   Genes: ECH_0637

9. R05614, EC 2.1.1.64
   H(+) + S-adenosyl-L-homocysteine + Ubiquinone-8 <-> S-adenosyl-L-methionine + 5-hydroxy-6-methoxy-3-methyl-2-octaprenyl-1,4-benzoquinone  (intracellular)
   Genes: ECH_0637

10. R06859, EC 2.1.1.163
   H(+) + Phylloquinone + S-adenosyl-L-homocysteine <-> S-adenosyl-L-methionine + demethylphylloquinone  (intracellular)
   Genes: ECH_0998

11. S-adenosyl-L-methione:demethylmenaquinone methyltransferase, EC 2.1.1.163
   H(+) + S-adenosyl-L-homocysteine + Menaquinone <-> S-adenosyl-L-methionine + 2-Demethylmenaquinone  (intracellular)
   Genes: ECH_0998

12. methyltransferase, EC 2.1.1.163, 2.1.1.201
   H(+) + S-adenosyl-L-homocysteine + 2-Octaprenyl-3-methyl-6-methoxy-1,4-benzoquinone <-> S-adenosyl-L-methionine + 6-methoxy-2-octaprenyl-1,4-benzoquinone  (intracellular)
   Genes: ECH_0998

13. R04989, EC 1.14.13.-
   2-methoxy-6-(all-trans-octaprenyl)phenol + dioxygen + NADPH <-> 6-methoxy-2-octaprenyl-1,4-benzoquinone + H2O + NADP(+)  (intracellular)
   Genes: ECH_0020

14. R04984, EC 1.14.13.-
   H(+) + H2O + NADP(+) + 2-Hexaprenyl-3-methyl-5-hydroxy-6-methoxy-1,4-benzoquinone <-> H(+) + dioxygen + NADPH + 2-Hexaprenyl-3-methyl-6-methoxy-1,4-benzoquinone  (intracellular)
   Genes: ECH_0873

15. L-tyrosine:2-oxoglutarate aminotransferase, EC 2.6.1.1, 2.6.1.5, 2.6.1.57, 2.6.1.9
   2-oxoglutarate + L-tyrosine zwitterion <-> 3-(4-hydroxyphenyl)pyruvate + L-glutamate  (intracellular)
   Genes: ECH_0732

16. Polyisopentenylpyrolinate:4-hydroxybenzoate nonaprenyltransferase, EC 2.5.1.-, 2.5.1.39
   H(+) + diphosphate(3-) + 4-Hydroxy-3-polyprenylbenzoate <-> 4-hydroxybenzoate + all-trans-Polyprenyl diphosphate  (intracellular)
   Genes: ECH_0441

17. all-trans-octaprenyl-diphosphate:4-hydroxybenzoate 3-octaprenyltransferase, EC 2.5.1.-, 2.5.1.39
   4-hydroxybenzoate + all-trans-Octaprenyl diphosphate <-> diphosphate(3-) + 4-hydroxy-3-octaprenylbenzoate  (intracellular)
   Genes: ECH_0441